One subsystem of Lactobacillus nasuensis JCM 17158 (Tjmoutinho/Lactobacillus), a genome-scale metabolic model of Lacticaseibacillus nasuensis JCM 17158: 5 reactions and 7 genes.
The model file names no subsystems; reactions are grouped by the subsystem or pathway that their identifiers have in BiGG, VMH, KEGG or MetaCyc, so a group may be only a fragment of its pathway.

- NAD + Glycerate <-> NADH + H+ + Tartronate semialdehyde in the cytosol. (R)-Glycerate:NAD+ oxidoreductase (EC 1.1.1.60), encoded by (1291734_._3_._peg_._2854 or 1291734_._3_._peg_._2855) or (1291734_._3_._peg_._2854 or 1291734_._3_._peg_._2855).
- NADP + Glycerate <-> NADPH + H+ + Tartronate semialdehyde in the cytosol. (R)-Glycerate:NADP+ oxidoreductase (EC 1.1.1.60), encoded by (1291734_._3_._peg_._2854 or 1291734_._3_._peg_._2855) or (1291734_._3_._peg_._2854 or 1291734_._3_._peg_._2855).
- NAD + Glycine + Tetrahydrofolate <-> NADH + CO2 + NH3 + 5-10-Methylenetetrahydrofolate in the cytosol. glycine synthase (EC 1.4.4.2, 1.8.1.4, 2.1.2.10), encoded by 1291734_._3_._peg_._715 or 1291734_._3_._peg_._716.
- 4-Hydroxy-2-oxoglutarate <-> Pyruvate + Glyoxalate in the cytosol. 4-hydroxy-2-oxoglutarate glyoxylate-lyase (pyruvate-forming) (EC 4.1.3.16, 4.1.3.42), encoded by ((1291734_._3_._peg_._1747 or 1291734_._3_._peg_._326) and (1291734_._3_._peg_._1747 or 1291734_._3_._peg_._326)) or (1291734_._3_._peg_._1747 or 1291734_._3_._peg_._326).
- H+ + Hydroxypyruvate <-> CO2 + Glycolaldehyde in the cytosol. hydroxypyruvate carboxy-lyase (glycolaldehyde-forming) (EC 4.1.1.40), encoded by 1291734_._3_._peg_._1535.

Genes: 1291734_._3_._peg_._2854, 1291734_._3_._peg_._2855, 1291734_._3_._peg_._715, 1291734_._3_._peg_._716, 1291734_._3_._peg_._1747, 1291734_._3_._peg_._326, 1291734_._3_._peg_._1535

Subsystem: Glyoxylate and dicarboxylate metabolism